KBase model GCF_000021685.1: Purine metabolism
Organism: Thermomicrobium roseum DSM 5159
47 reactions and 38 genes.
The model file names no subsystems; reactions are grouped by the subsystem or pathway that their identifiers have in BiGG, VMH, KEGG or MetaCyc, so a group may be only a fragment of its pathway.

reaction | equation | compartment | EC | gene rule | PMID
inosine:phosphate alpha-D-ribosyltransferase | Phosphate + Inosine ⇌ HYXN + Ribose 1-phosphate | cytosol | 2.4.2.1, 2.4.2.15 | TRD_RS00945 | -
IMP:diphosphate phospho-D-ribosyltransferase | PRPP + HYXN → PPi + H+ + IMP | cytosol | 2.4.2.8 | TRD_RS01385 | -
IMP:L-aspartate ligase (GDP-forming) | GTP + L-Aspartate + IMP → Phosphate + GDP + 2 H+ + Adenylosuccinate | cytosol | 6.3.4.4 | TRD_RS03030 | -
N6-(1,2-dicarboxyethyl)AMP AMP-lyase (fumarate-forming) | Adenylosuccinate ⇌ AMP + Fumarate | cytosol | 4.3.2.2 | TRD_RS03400 | -
1-(5'-Phosphoribosyl)-5-amino-4-(N-succinocarboxamide)-imidazole AMP-lyase | SAICAR ⇌ H+ + Fumarate + AICAR | cytosol | 4.3.2.2 | TRD_RS03400 | -
10-Formyltetrahydrofolate:5'-phosphoribosyl-5-amino-4-imidazolecarboxamide formyltransferase | 10-Formyltetrahydrofolate + AICAR ⇌ Tetrahydrofolate + FAICAR | cytosol | 2.1.2.3 | TRD_RS03980 | -
10-Formyltetrahydrofolate:5'-phosphoribosylglycinamide formyltransferase | 10-Formyltetrahydrofolate + GAR ⇌ H+ + Tetrahydrofolate + N-Formyl-GAR | cytosol | 2.1.2.2 | TRD_RS05515 and TRD_RS13540 | -
5'-Phosphoribosylformylglycinamide:L-glutamine amido-ligase (ADP-forming) | H2O + ATP + L-Glutamine + N-Formyl-GAR → ADP + Phosphate + L-Glutamate + H+ + 5'-Phosphoribosylformylglycinamidine | cytosol | 6.3.5.3 | TRD_RS03415 and TRD_RS03410 and TRD_RS03420 | -
2-(Formamido)-N1-(5-phosphoribosyl)acetamidine cyclo-ligase (ADP-forming) | ATP + 5'-Phosphoribosylformylglycinamidine ⇌ ADP + Phosphate + H+ + AIR | cytosol | 6.3.3.1 | TRD_RS03965 | -
IMP 1,2-hydrolase (decyclizing) | H2O + IMP ⇌ FAICAR | cytosol | 2.1.2.3, 3.5.4.10 | TRD_RS03980 | -
IMP:NAD+ oxidoreductase | H2O + NAD + IMP ⇌ NADH + H+ + XMP | cytosol | 1.1.1.205 | TRD_RS04085 and TRD_RS06750 | -
Xanthosine-5'-phosphate:L-glutamine amido-ligase (AMP-forming) | H2O + ATP + L-Glutamine + XMP → PPi + AMP + L-Glutamate + 3 H+ + GMP | cytosol | 6.3.5.2 | TRD_RS05520 | -
ATP:GMP phosphotransferase | ATP + H+ + GMP ⇌ ADP + GDP | cytosol | 2.7.4.8 | TRD_RS07550 | -
hypoxanthine:NAD+ oxidoreductase | H2O + NAD + HYXN ⇌ NADH + H+ + XAN | cytosol | 1.17.1.4 | (TRD_RS11010 and TRD_RS09585) or TRD_RS09580 | -
xanthine:NAD+ oxidoreductase | H2O + NAD + XAN → NADH + H+ + Urate | cytosol | 1.1.1.204, 1.17.1.4 | TRD_RS11010 and TRD_RS09585 and TRD_RS09580 | -
Xanthosine ribohydrolase | H2O + Xanthosine ⇌ D-Ribose + XAN | cytosol | 3.2.2.1, 3.2.2.8 | TRD_RS04735 | -
Adenosine ribohydrolase | H2O + Adenosine ⇌ D-Ribose + Adenine | cytosol | 3.2.2.1, 3.2.2.7, 3.2.2.8 | TRD_RS04735 | -
Inosine ribohydrolase | H2O + Inosine ⇌ D-Ribose + HYXN | cytosol | 3.2.2.1, 3.2.2.2, 3.2.2.8 | TRD_RS04735 | -
Guanosine ribohydrolase | H2O + Guanosine ⇌ D-Ribose + Guanine | cytosol | 3.2.2.1, 3.2.2.8 | TRD_RS04735 | -
guanosine:phosphate alpha-D-ribosyltransferase | Phosphate + Guanosine ⇌ Guanine + Ribose 1-phosphate | cytosol | 2.4.2.1, 2.4.2.15 | TRD_RS00945 | -
GMP:diphosphate 5-phospho-alpha-D-ribosyltransferase | PRPP + Guanine → PPi + H+ + GMP | cytosol | 2.4.2.22, 2.4.2.7, 2.4.2.8 | TRD_RS01385 | -
Deoxyguanosine:orthophosphate ribosyltransferase | Phosphate + Deoxyguanosine ⇌ Guanine + deoxyribose-1-phosphate | cytosol | 2.4.2.1, 2.4.2.4 | TRD_RS00945 | -
Deoxyadenosine:orthophosphate ribosyltransferase | Phosphate + Deoxyadenosine ⇌ Adenine + deoxyribose-1-phosphate | cytosol | 2.4.2.1 | TRD_RS00945 | -
Adenine aminohydrolase | H2O + H+ + Adenine → NH3 + HYXN | cytosol | 3.5.4.2 | TRD_RS05545 | -
Deoxyinosine:orthophosphate ribosyltransferase | Phosphate + Deoxyinosine ⇌ HYXN + deoxyribose-1-phosphate | cytosol | 2.4.2.1, 2.4.2.4 | TRD_RS00945 | -
Adenosine:phosphate alpha-D-ribosyltransferase | Phosphate + Adenosine ⇌ Adenine + Ribose 1-phosphate | cytosol | 2.4.2.1 | TRD_RS00945 | -
Xanthosine:orthophosphate ribosyltransferase | Phosphate + Xanthosine ⇌ XAN + Ribose 1-phosphate | cytosol | 2.4.2.-, 2.4.2.1 | TRD_RS00945 | -
XMP:pyrophosphate phosphoribosyltransferase | PRPP + XAN → PPi + H+ + XMP | cytosol | 2.4.2.22, 2.4.2.8 | TRD_RS01385 | -
ATP:AMP phosphotransferase | ATP + AMP + H+ ⇌ 2 ADP | cytosol | 2.7.4.3 | TRD_RS04425 | -
1-(5-Phospho-D-ribosyl)-5-amino-4-imidazolecarboxylate carboxy-lyase | H+ + 5'-Phosphoribosyl-4-carboxy-5-aminoimidazole → CO2 + AIR | cytosol | 4.1.1.21 | (TRD_RS02945 and TRD_RS02950) or TRD_RS02945 or TRD_RS02950 | -
rxn04457 | 5-Hydroxy-2-oxo-4-ureido-2,5-dihydro-1H-imidazole-5-carboxylate → CO2 + (R)-Allantoin | cytosol | - | - | -
5-phosphoribosylamine:diphosphate phospho-alpha-D-ribosyltransferase (glutamate-amidating) | H2O + L-Glutamine + PRPP → PPi + L-Glutamate + H+ + 5-Phosphoribosylamine | cytosol | 2.4.2.14 | TRD_RS03425 | -
5-Phospho-D-ribosylamine:glycine ligase (ADP-forming) | ATP + Glycine + 5-Phosphoribosylamine → ADP + Phosphate + H+ + GAR | cytosol | 6.3.4.13 | TRD_RS05525 | -
ATP:GDP phosphotransferase | ATP + GDP ⇌ ADP + GTP | cytosol | 2.7.4.6 | TRD_RS08275 | -
ATP:(d)GMP phosphotransferase | ATP + H+ + dGMP ⇌ ADP + dGDP | cytosol | 2.7.4.12, 2.7.4.8 | TRD_RS07550 | -
ATP:dGDP phosphotransferase | ATP + dGDP ⇌ ADP + dGTP | cytosol | 2.7.4.6 | TRD_RS08275 | -
dGTP triphosphohydrolase | H2O + dGTP ⇌ Deoxyguanosine + Triphosphate | cytosol | 3.1.5.1 | TRD_RS11875 and TRD_RS01950 | -
1-(5-Phosphoribosyl)-5-amino-4-carboxyimidazole:L-aspartate ligase (ADP-forming) | ATP + L-Aspartate + 5'-Phosphoribosyl-4-carboxy-5-aminoimidazole → ADP + Phosphate + H+ + SAICAR | cytosol | 6.3.2.6 | TRD_RS03405 | -
ATP:IDP phosphotransferase | ATP + IDP ⇌ ADP + ITP | cytosol | 2.7.4.6 | TRD_RS08275 | -
ADPribose ribophosphohydrolase | H2O + ADPribose → AMP + 2 H+ + ribose-5-phosphate | cytosol | 3.6.1.-, 3.6.1.13, 3.6.1.21 | TRD_RS05535 and TRD_RS09515 | -
2'-Deoxyadenosine 5'-diphosphate:oxidized-thioredoxin 2'-oxidoreductase | ADP + trdrd → H2O + dADP + trdox | cytosol | 1.17.4.1 | TRD_RS06620 or TRD_RS06625 | -
ATP:dAMP phosphotransferase | ATP + H+ + dAMP ⇌ ADP + dADP | cytosol | 2.7.4.11, 2.7.4.3 | TRD_RS04425 | -
ATP:dADP phosphotransferase | ATP + dADP ⇌ ADP + dATP | cytosol | 2.7.4.6 | TRD_RS08275 | -
ATP:GTP 3'-diphosphotransferase | ATP + GTP ⇌ AMP + 2 H+ + Guanosine 5'-triphosphate,3'-diphosphate | cytosol | 2.7.6.5 | TRD_RS08010 | -
Urea amidohydrolase | H2O + 2 H+ + Urea → CO2 + 2 NH3 | cytosol | 3.5.1.5 | TRD_RS02465 and TRD_RS02470 and TRD_RS02460 | -
2'-Deoxyguanosine 5'-diphosphate:oxidized-thioredoxin 2'-oxidoreductase | GDP + trdrd → H2O + dGDP + trdox | cytosol | 1.17.4.1 | TRD_RS06620 or TRD_RS06625 | -
ATP:carbamate phosphotransferase | ATP + CO2 + NH3 ⇌ ADP + 2 H+ + Carbamoylphosphate | cytosol | 2.7.2.2 | TRD_RS02640 | -

Genes: TRD_RS01385, TRD_RS00945, TRD_RS03400, TRD_RS11010, TRD_RS09585, TRD_RS09580, TRD_RS04425, TRD_RS05545, TRD_RS02945, TRD_RS02950, TRD_RS05520, TRD_RS04735, TRD_RS03425, TRD_RS08275, TRD_RS03030, TRD_RS11875, TRD_RS01950, TRD_RS07550, TRD_RS03405, TRD_RS03980, TRD_RS05535, TRD_RS09515, TRD_RS05525, TRD_RS06620, TRD_RS06625, TRD_RS08010, TRD_RS02465, TRD_RS02470, TRD_RS02460, TRD_RS03965, TRD_RS04085, TRD_RS06750, TRD_RS03415, TRD_RS03410, TRD_RS03420, TRD_RS02640, TRD_RS05515, TRD_RS13540